One subsystem of AGORA 1.03 Bacteroides sp. D22, a genome-scale metabolic model of Bacteroides sp. D22: 18 reactions and 5 genes.

1. Hydrolysis of L-alanyl-L-aspartate
   L-alanyl-L-aspartate + H2O <=> L-alanine + L-aspartate(1-)  (cytosol)
   Genes: 585544.3.peg.1523 or 585544.3.peg.2761 or 585544.3.peg.3489 or 585544.3.peg.3596 or 585544.3.peg.752

2. Hydrolysis of L-alanyl-L-glutamine
   L-alanyl-L-glutamine + H2O <=> L-alanine + L-glutamine  (cytosol)
   Genes: 585544.3.peg.1523 or 585544.3.peg.2761 or 585544.3.peg.3489 or 585544.3.peg.3596 or 585544.3.peg.752

3. Hydrolysis of L-alanyl-L-glutamate
   L-alanyl-L-glutamate + H2O <=> L-alanine + L-glutamate(1-)  (cytosol)
   Genes: 585544.3.peg.1523 or 585544.3.peg.2761 or 585544.3.peg.3489 or 585544.3.peg.3596 or 585544.3.peg.752

4. Hydrolysis of L-alanylglycine
   L-alanylglycine + H2O <=> L-alanine + Glycine  (cytosol)
   Genes: 585544.3.peg.1523 or 585544.3.peg.2761 or 585544.3.peg.3489 or 585544.3.peg.3596 or 585544.3.peg.752

5. Hydrolysis of L-alanyl-L-histidine
   L-alanyl-L-histidine + H2O <=> L-alanine + L-histidine  (cytosol)
   Genes: 585544.3.peg.1523 or 585544.3.peg.2761 or 585544.3.peg.3489 or 585544.3.peg.3596 or 585544.3.peg.752

6. Hydrolysis of L-alanyl-L-leucine
   L-alanyl-L-leucine + H2O <=> L-alanine + L-leucine  (cytosol)
   Genes: 585544.3.peg.1523 or 585544.3.peg.2761 or 585544.3.peg.3489 or 585544.3.peg.3596 or 585544.3.peg.752

7. Hydrolysis of L-alanyl-L-threonine
   L-alanyl-L-threonine + H2O <=> L-alanine + L-threonine  (cytosol)
   Genes: 585544.3.peg.1523 or 585544.3.peg.2761 or 585544.3.peg.3489 or 585544.3.peg.3596 or 585544.3.peg.752

8. Hydrolysis of L-methionyl-L-alanine
   H2O + L-methionyl-L-alanine <=> L-alanine + L-methionine  (cytosol)
   Genes: 585544.3.peg.1523 or 585544.3.peg.2761 or 585544.3.peg.3489 or 585544.3.peg.3596 or 585544.3.peg.752

9. Hydrolysis of Glycyl-L-methionine
   Glycyl-L-methionine + H2O <=> Glycine + L-methionine  (cytosol)
   Genes: 585544.3.peg.1523 or 585544.3.peg.2761 or 585544.3.peg.3489 or 585544.3.peg.3596 or 585544.3.peg.752

10. Hydrolysis of Glycyl-L-asparagine
   Glycyl-L-asparagine + H2O <=> L-asparagine + Glycine  (cytosol)
   Genes: 585544.3.peg.1523 or 585544.3.peg.2761 or 585544.3.peg.3489 or 585544.3.peg.3596 or 585544.3.peg.752

11. Hydrolysis of Glycyl-L-aspartate
   Glycyl-L-aspartate + H2O <=> L-aspartate(1-) + Glycine  (cytosol)
   Genes: 585544.3.peg.1523 or 585544.3.peg.2761 or 585544.3.peg.3489 or 585544.3.peg.3596 or 585544.3.peg.752

12. Hydrolysis of Glycyl-L-glutamine
   Glycyl-L-glutamine + H2O <=> L-glutamine + Glycine  (cytosol)
   Genes: 585544.3.peg.1523 or 585544.3.peg.2761 or 585544.3.peg.3489 or 585544.3.peg.3596 or 585544.3.peg.752

13. Hydrolysis of Glycyl-L-glutamate
   Glycyl-L-glutamate + H2O <=> L-glutamate(1-) + Glycine  (cytosol)
   Genes: 585544.3.peg.1523 or 585544.3.peg.2761 or 585544.3.peg.3489 or 585544.3.peg.3596 or 585544.3.peg.752

14. Hydrolysis of Glycylleucine, EC 3.4.11.2
   Glycylleucine + H2O <=> Glycine + L-leucine  (cytosol)
   Genes: 585544.3.peg.1523 or 585544.3.peg.2761 or 585544.3.peg.3489 or 585544.3.peg.3596 or 585544.3.peg.752

15. Hydrolysis of Glycylphenylalanine, EC 3.4.11.2, 3.4.13
   Glycylphenylalanine + H2O <=> Glycine + L-phenylalanine  (cytosol)
   Genes: 585544.3.peg.1523 or 585544.3.peg.2761 or 585544.3.peg.3489 or 585544.3.peg.3596 or 585544.3.peg.752

16. Hydrolysis of Prolylglycine, EC 3.4.13.18
   Glycylproline + H2O <=> Glycine + L-proline  (cytosol)
   Genes: 585544.3.peg.1523 or 585544.3.peg.2761 or 585544.3.peg.3489 or 585544.3.peg.3596 or 585544.3.peg.752

17. Hydrolysis of Glycyl-L-tyrosine
   Glycyl-L-tyrosine + H2O <=> Glycine + L-tyrosine  (cytosol)
   Genes: 585544.3.peg.1523 or 585544.3.peg.2761 or 585544.3.peg.3489 or 585544.3.peg.3596 or 585544.3.peg.752

18. Gly-Cys aminopeptidase
   Gly-Cys + H2O => L-cysteine + Glycine  (cytosol)
   Genes: 585544.3.peg.1523 or 585544.3.peg.2761 or 585544.3.peg.3489 or 585544.3.peg.3596 or 585544.3.peg.752

Genes: 585544.3.peg.1523, 585544.3.peg.2761, 585544.3.peg.3489, 585544.3.peg.3596, 585544.3.peg.752

Subsystem: Peptide metabolism